Thiamine metabolism in Streptococcus agalactiae GB00174
Subsystem of AGORA2 Streptococcus agalactiae GB00174, a genome-scale metabolic model of Streptococcus agalactiae GB00174, version 2.01. It holds 10 reactions and 17 genes.

reaction | equation | compartment | EC | gene rule | PMID
tRNA uracil 4-sulfurtransferase | Adenylyl-[ThiS protein] + S-sulfanylcysteine-[IscS protein] + Nicotinamide adenine dinucleotide phosphate - reduced <-> AMP + HS-[IscS protein] + Nicotinamide adenine dinucleotide phosphate + Thiocarboxy-[ThiS protein] | cytosol | - | 1154904.3.1329_21.peg | -
thiazole phosphate synthesis | ATP + L-cysteine + 1-deoxy-D-xylulose 5-phosphate + L-tyrosine -> 4-Hydroxy-benzyl alcohol + 4-Methyl-5-(2-phosphoethyl)-thiazole + L-alanine + AMP + Carbon dioxide + Water + proton + Diphosphate | cytosol | - | unknown genes and (WP_000863499.1 or WP_000173345.1 or WP_000639606.1 or SAG0313_RS120600) and unknown genes | -
thiamine-phosphate diphosphorylase | 2-Methyl-4-amino-5-hydroxymethylpyrimidine diphosphate + 4-Methyl-5-(2-phosphoethyl)-thiazole + proton -> Diphosphate + Thiamin monophosphate | cytosol | 2.5.1.3 | SAG0313_RS120160 | -
thiamine-phosphate kinase | ATP + Thiamin monophosphate -> ADP + Thiamine diphosphate | cytosol | 2.7.4.16 | SAG0313_RS113825 or WP_000241520.1 | -
Thiamine-phosphate diphosphorylase | 2-Methyl-4-amino-5-hydroxymethylpyrimidine diphosphate + 4-Methyl-5-[2-(phosphonooxy)ethyl]-1,3-thiazole-2-carboxylate + 2 proton <-> Carbon dioxide + Diphosphate + Thiamin monophosphate | cytosol | - | 1154904.3.152_5.peg | -
Thiamin Pyrophosphokinase (Ec 2.7.6.2) | ATP + Thiamin -> AMP + proton + Thiamine diphosphate | cytosol | 2.7.6.2 | SAG0313_RS111930 | -
thiaminase | Water + Thiamin -> 4-Amino-5-hydroxymethyl-2-methylpyrimidine + 4-Methyl-5-(2-hydroxyethyl)-thiazole + proton | cytosol | 3.5.99.2 | SAG0313_RS0110605 or (SAG0313_RS112620 or WP_001263959.1) | -
hydroxymethylpyrimidine kinase (ATP) | 4-Amino-5-hydroxymethyl-2-methylpyrimidine + ATP -> 4-Amino-2-methyl-5-phosphomethylpyrimidine + ADP + proton | cytosol | 2.7.1.49 | SAG0313_RS120150 | -
phosphomethylpyrimidine kinase | 4-Amino-2-methyl-5-phosphomethylpyrimidine + ATP -> 2-Methyl-4-amino-5-hydroxymethylpyrimidine diphosphate + ADP | cytosol | 2.7.4.7 | 1154904.3.154_18.peg | -
hydroxyethylthiazole kinase | 4-Methyl-5-(2-hydroxyethyl)-thiazole + ATP -> 4-Methyl-5-(2-phosphoethyl)-thiazole + ADP + proton | cytosol | 2.7.1.50 | WP_000280429.1 or SAG0313_RS120155 | -

Genes: WP_000280429.1, SAG0313_RS120155, SAG0313_RS120150, 1154904.3.154_18.peg, 1154904.3.1329_21.peg, WP_000863499.1, WP_000173345.1, WP_000639606.1, SAG0313_RS120600, SAG0313_RS111930, SAG0313_RS0110605, SAG0313_RS112620, WP_001263959.1, SAG0313_RS113825, WP_000241520.1, SAG0313_RS120160, 1154904.3.152_5.peg